AGORA2 Staphylococcus epidermidis NIHLM018: Selenoamino acid metabolism
Organism: Staphylococcus epidermidis NIHLM018
4 reactions and 7 genes.

reaction | equation | compartment | EC | gene rule | PMID
HMR_7137: Cystathionine Gamma-Lyase | Water + selenomethionine <-> 2-Oxobutanoate + Methaneselenol + Ammonium | cytosol | 4.4.1.1 | 979215.3.1745.peg | -
SEAHCYSHYD: Se-Adenosylselenohomocysteine Hydrolase | Water + Se-Adenosylselenohomocysteine -> Adenosine + Selenohomocysteine | cytosol | 3.3.1.1 | WP_001830406.1 | -
SELCYSTS: Selanocystathionine Beta-Synthase | Selenohomocysteine + L-serine -> Water + Selenocystathionine | cytosol | 4.2.1.22 | HMPREF9979_RS02925 | -
SELCYSS: selenocysteine synthase | Selenophosphate + L-Seryl-tRNA(Sec) -> proton + hydrogenphosphate + L-Selenocysteinyl-tRNA(Sec) | cytosol | 2.9.1.1 | WP_001829394.1 or EQW00_RS09830 [WP_001829672.1] or HMPREF9979_RS11030 or EQW00_RS02575 [WP_002438243.1] | -

Genes: 979215.3.1745.peg, WP_001830406.1, WP_001829394.1, EQW00_RS09830, HMPREF9979_RS11030, EQW00_RS02575, HMPREF9979_RS02925